Context-specific HBEC model from Recon3D via FASTCORE (MSBIDynamics/HMPV-Host-VBOF): Fatty acid synthesis (part 1 of 2)
Organism: Homo sapiens
278 reactions and 63 genes.

- Oxygen + H+ + NADH + Alpha-Linolenoyl Coenzyme A -> 2 H2O + NAD+ + Stearidonoyl Coenzyme A in the cytoplasm. Fatty Acyl Coenzyme A Desaturase (N-C18:2CoA -> N-C18:3CoA) (EC 1.14.19.1), encoded by FADS2. for homo sapiens, noted to actually be NADH-cyt b5, using NADH at present NJ
- Oxygen + 5 H+ + 4 NADPH + Stearidonoyl Coenzyme A + Malonyl Coenzyme A -> 3 H2O + 4 NADP+ + CO2 + CoA + (8Z,11Z,14Z,17Z)-Eicosatetraenoyl Coenzyme A in the cytoplasm. Fatty-Acyl Coenzyme A Elongation (N-C20:4CoA) (EC 2.3.1.86), encoded by ELOVL4 or ELOVL6 or ELOVL5 or ELOVL2. PMID 11138005, 15189125. fatty acid elongation step NJ
- Oxygen + H+ + NADH + (8Z,11Z,14Z,17Z)-Eicosatetraenoyl Coenzyme A -> 2 H2O + NAD+ + Eicosa-5,8,11,14,17-All-Cis-Pentaenoyl Coenzyme A in the cytoplasm. Fatty Acyl Coenzyme A Desaturase (N-C20:4CoA -> N-C20:5CoA) (EC 1.14.19.1), encoded by FADS1. for homo sapiens, noted to actually be NADH-cyt b5, using NADH at present NJ
- Oxygen + 5 H+ + 4 NADPH + Eicosa-5,8,11,14,17-All-Cis-Pentaenoyl Coenzyme A + Malonyl Coenzyme A -> 3 H2O + 4 NADP+ + CO2 + CoA + Docosa-7,10,13,16,19-All-Cis-Pentaenoyl Coenzyme A in the cytoplasm. Fatty-Acyl Coenzyme A Elongation (N-C20:5CoA) (EC 2.3.1.86), encoded by ELOVL4 or ELOVL6 or ELOVL5 or ELOVL2. PMID 11138005, 15189125. fatty acid elongation step NJ
- Oxygen + H+ + NADPH + (8Z,11Z,14Z,17Z)-Eicosatetraenoyl Coenzyme A -> 2 H2O + NADP+ + Eicosa-5,8,11,14,17-All-Cis-Pentaenoyl Coenzyme A in the cytoplasm. HMR 2484 (EC 1.14.19.-), encoded by FADS2 or FADS1 or FADS3.
- Oxygen + H+ + NADH + Linoleic Coenzyme A -> 2 H2O + NAD+ + Gamma-Linolenoyl Coenzyme A in the cytoplasm. Fatty Acyl Coenzyme A Desaturase (N-C18:2CoA -> N-C18:3CoA) (EC 1.14.99.25), encoded by FADS2 or FADS1. for homo sapiens, noted to actually be NADH-cyt b5, using NADH at present NJ
- Oxygen + 5 H+ + 4 NADPH + Gamma-Linolenoyl Coenzyme A + Malonyl Coenzyme A -> 3 H2O + 4 NADP+ + CO2 + CoA + Dihomo-Gamma-Linolenyl Coenzyme A in the cytoplasm. Fatty-Acyl Coenzyme A Elongation (N-C18:3CoA) (EC 2.3.1.86), encoded by ELOVL4 or ELOVL6 or ELOVL5 or ELOVL2. PMID 11138005, 15189125. fatty acid elongation step NJ
- Oxygen + H+ + NADH + Dihomo-Gamma-Linolenyl Coenzyme A -> 2 H2O + NAD+ + Arachidonoyl Coenzyme A in the cytoplasm. Fatty Acyl Coenzyme A Desaturase (N-C20:3CoA -> N-C20:4CoA) (EC 1.14.19.1), encoded by FADS1. for homo sapiens, noted to actually be NADH-cyt b5, using NADH at present NJ
- Oxygen + 5 H+ + 4 NADPH + Arachidonoyl Coenzyme A + Malonyl Coenzyme A -> 3 H2O + 4 NADP+ + CO2 + CoA + Adrenoyl Coenzyme A in the cytoplasm. Fatty-Acyl Coenzyme A Elongation (N-C20:4CoA) (EC 2.3.1.86), encoded by ELOVL4 or ELOVL6 or ELOVL5 or ELOVL2. PMID 11138005, 15189125. fatty acid elongation step NJ
- H+ + Adrenoyl Coenzyme A + Malonyl Coenzyme A -> CO2 + CoA + 3-Oxo-Tetracosa-9,12,15,18-All-Cis-Tetraenoyl Coenzyme A in the cytoplasm. Very-Long-Chain 3-Oxoacyl Coenzyme A Synthase (EC 2.3.1.199), encoded by ELOVL5 or ELOVL1 or ELOVL4 or ELOVL3 or ELOVL7 or ELOVL6 or ELOVL2.
- Oxygen + H+ + NADPH + Dihomo-Gamma-Linolenyl Coenzyme A -> 2 H2O + NADP+ + Arachidonoyl Coenzyme A in the cytoplasm. HMR 2380 (EC 1.14.19.-), encoded by FADS2 or FADS1 or FADS3.
- H+ + NADH + Oxygen + Adrenoyl Coenzyme A -> NAD+ + 2 H2O + (4Z,7Z,10Z,13Z,16Z)-Docosapentaenoyl Coenzyme A in the peroxisome. Fatty Acyl Coenzyme A Desaturase (N-C22:4CoA -> N-C22:5CoA) (EC 1.14.19.1), no gene assigned.
- Oxygen + H+ + NADH + (9Z,12Z,15Z,18Z,21Z)-Tetracosapentaenoyl Coenzyme A -> 2 H2O + NAD+ + Tetracosa-6,9,12,15,18,21-All-Cis-Hexaenoyl Coenzyme A in the cytoplasm. Fatty Acyl Coenzyme A Desaturase (N-C24:5CoA -> N-C24:6CoA) (EC 1.14.99.25), encoded by FADS2. for homo sapiens, noted to actually be NADH-cyt b5, using NADH at present NJ
- 9 H+ + 6 NADPH + Acetyl Coenzyme A + 3 Malonyl Coenzyme A -> 3 H2O + 6 NADP+ + 3 CO2 + 3 CoA + Octanoyl Coenzyme A (N-C8:0 Coenzyme A) in the cytoplasm. Fatty Acyl Coenzyme A Synthase (N-C8:0CoA), Lumped Reaction (EC 2.3.1.86), encoded by FASN. PMID 11756679, 15507492, 2669958.
- 3 H+ + 2 NADPH + Octanoyl Coenzyme A (N-C8:0 Coenzyme A) + Malonyl Coenzyme A -> H2O + 2 NADP+ + CO2 + CoA + Decanoyl Coenzyme A (N-C10:0 Coenzyme A) in the cytoplasm. Fatty Acyl Coenzyme A Synthase (N-C10:0CoA) (EC 2.3.1.86), encoded by FASN or (FASN and ELOVL6 and ELOVL5 and ELOVL2). PMID 11756679, 15507492, 2669958.
- 3 H+ + 2 NADPH + Malonyl Coenzyme A + Decanoyl Coenzyme A (N-C10:0 Coenzyme A) -> H2O + 2 NADP+ + CO2 + CoA + Lauroyl Coenzyme A in the cytoplasm. Fatty-Acyl Coenzyme A Synthase (N-C12:0CoA) (EC 2.3.1.86), encoded by FASN or (FASN and ELOVL6 and ELOVL5 and ELOVL2). PMID 11756679, 15507492.
- 3 H+ + 2 NADPH + Malonyl Coenzyme A + Lauroyl Coenzyme A -> H2O + 2 NADP+ + CO2 + CoA + Myristoyl Coenzyme A in the cytoplasm. Fatty-Acyl Coenzyme A Synthase (N-C14:0CoA) (EC 2.3.1.86), encoded by FASN or (FASN and ELOVL6 and ELOVL5 and ELOVL2). PMID 11756679, 15507492, 2669958.
- 3 H+ + 2 NADPH + Myristoyl Coenzyme A + Malonyl Coenzyme A -> H2O + 2 NADP+ + CO2 + CoA + Palmitoyl Coenzyme A (N-C16:0 Coenzyme A) in the cytoplasm. Fatty-Acyl Coenzyme A Synthase (N-C16:0CoA) (EC 2.3.1.86), encoded by FASN or (FASN and ELOVL6 and ELOVL5 and ELOVL2). PMID 11756679, 15507492, 2669958.
- Oxygen + H+ + NADH + Palmitoyl Coenzyme A (N-C16:0 Coenzyme A) -> 2 H2O + NAD+ + Palmitoleyl Coenzyme A in the cytoplasm. Palmitoyl Coenzyme A Desaturase (N-C16:0CoA -> N-C16:1CoA) (EC 1.14.19.1), encoded by SCD. PMID 14967823. for homo sapiens, noted to actually be NADH-cyt b5, using NADH at present NJ
- H+ + Palmitoleyl Coenzyme A + Malonyl Coenzyme A -> CO2 + CoA + 3-Oxo-Cis-9-Octadecenoyl Coenzyme A in the cytoplasm. RE3241 (EC 2.3.1.16), encoded by ELOVL4 or ELOVL6 or ELOVL5 or ELOVL2. PMID 10970790.
- H+ + NADPH + 3-Oxo-Cis-9-Octadecenoyl Coenzyme A <-> NADP+ + 3(S)-Hydroxy-Cis-9-Octadecenoyl Coenzyme A in the cytoplasm. RE3242 (EC 2.3.1.16), no gene assigned. PMID 10970790.
- 3(S)-Hydroxy-Cis-9-Octadecenoyl Coenzyme A <-> H2O + Trans,Cis-2,9-Octadecadienoyl Coenzyme A in the cytoplasm. RE3243 (EC 4.2.1.17), no gene assigned. PMID 10970790, 11567032, 2114179.
- H+ + NADPH + Trans,Cis-2,9-Octadecadienoyl Coenzyme A <-> NADP+ + Octadecenoyl Coenzyme A (N-C18:1 Coenzyme A) in the cytoplasm. RE3244 (EC 5.1.99.4), no gene assigned. PMID 10970790. IT - fixed proton
- Oxygen + H+ + NADH + Octadecenoyl Coenzyme A (N-C18:1 Coenzyme A) -> 2 H2O + NAD+ + (6Z,9Z)-Octadecadienoyl Coenzyme A in the cytoplasm. Fatty Acyl Coenzyme A Desaturase (N-C18:1CoA -> N-C18:2CoA) (EC 1.14.99.25), encoded by FADS2. for homo sapiens, noted to actually be NADH-cyt b5, using NADH at present NJ
- H+ + (6Z,9Z)-Octadecadienoyl Coenzyme A + Malonyl Coenzyme A -> CO2 + CoA + 3-Oxo-Eicosadienoyl Coenzyme A in the cytoplasm. Very-Long-Chain 3-Oxoacyl Coenzyme A Synthase (EC 2.3.1.199), encoded by ELOVL5 or ELOVL1 or ELOVL4 or ELOVL3 or ELOVL7 or ELOVL6 or ELOVL2. PMID 10970790.
- H+ + NADPH + 3-Oxo-Eicosadienoyl Coenzyme A -> NADP+ + 3(S)-Hydroxy-3-Oxo-Eicosadienoyl Coenzyme A in the cytoplasm. Very-Long-Chain 3-Oxoacyl Coenzyme A Reductase (EC 1.1.1.330), encoded by HSD17B12. PMID 10970790.
- 3(S)-Hydroxy-3-Oxo-Eicosadienoyl Coenzyme A -> H2O + Trans,Cis-2,8,11-Eicosatrienoyl Coenzyme A in the cytoplasm. Very-Long-Chain (3R)-3-Hydroxyacyl Coenzyme A Dehydratase (EC 4.2.1.134), encoded by HACD3 or HIGD2A or HACD1 or HACD4 or HACD2. PMID 10970790.
- H+ + NADPH + Trans,Cis-2,8,11-Eicosatrienoyl Coenzyme A -> NADP+ + 8Z,11Z-Eicosadienoyl Coenzyme A in the cytoplasm. Very-Long-Chain Enoyl Coenzyme A Reductase (EC 1.3.1.93), encoded by TECR or TECRL. PMID 10970790.
- ATP + CoA + 8Z,11Z-Eicosadienoic Acid <-> AMP + Diphosphate + 8Z,11Z-Eicosadienoyl Coenzyme A in the cytoplasm. Long-Chain-Fatty-Acid Coenzyme A Ligase (EC 6.2.1.3), encoded by ACSL4 or ACSBG1 or ACSL3 or ACSBG2 or SLC27A2 or ACSL1 or ACSL6 or ACSL5.
- Oxygen + H+ + NADPH + 8Z,11Z-Eicosadienoyl Coenzyme A -> 2 H2O + NADP+ + 5Z,8Z,11Z-Eicosatrienoyl Coenzyme A in the cytoplasm. HMR 2365 (EC 1.14.19.-), encoded by FADS2 or FADS1 or FADS3.
- ATP + CoA + 5Z,8Z,11Z-Eicosatrienoic Acid <-> H+ + AMP + Diphosphate + 5Z,8Z,11Z-Eicosatrienoyl Coenzyme A in the cytoplasm. Long-Chain-Fatty-Acid Coenzyme A Ligase (EC 6.2.1.3), encoded by ACSL4 or ACSBG1 or ACSL3 or ACSBG2 or SLC27A2 or ACSL1 or ACSL6 or ACSL5.
- H+ + Octadecenoyl Coenzyme A (N-C18:1 Coenzyme A) + Malonyl Coenzyme A -> CO2 + CoA + 3-Oxo-11-Cis-Eicosenoyl Coenzyme A in the cytoplasm. RE3224, encoded by ELOVL4 or ELOVL6 or ELOVL5 or ELOVL2. PMID 10970790.
- H+ + NADPH + 3-Oxo-11-Cis-Eicosenoyl Coenzyme A <-> NADP+ + 3(S)-Hydroxy-11-Cis-Eicosenoyl Coenzyme A in the cytoplasm. RE3227, no gene assigned. PMID 10970790.
- 3(S)-Hydroxy-11-Cis-Eicosenoyl Coenzyme A <-> H2O + Trans,Cis-2,11-Eicosadienoyl Coenzyme A in the cytoplasm. RE3228, no gene assigned. PMID 10970790.
- H+ + NADPH + Trans,Cis-2,11-Eicosadienoyl Coenzyme A <-> NADP+ + 11Z-Eicosenoyl Coenzyme A in the cytoplasm. RE3229, no gene assigned. PMID 10970790.
- H+ + Malonyl Coenzyme A + 11Z-Eicosenoyl Coenzyme A -> CO2 + CoA + 3-Oxo-13Cis-Docosenoyl Coenzyme A in the cytoplasm. RE3225, encoded by ELOVL4 or ELOVL6 or ELOVL5 or ELOVL2. PMID 10970790.
- H+ + NADPH + 3-Oxo-13Cis-Docosenoyl Coenzyme A <-> NADP+ + 3(S)-Hydroxy-13Cis-Docosenoyl Coenzyme A in the cytoplasm. RE3230, no gene assigned. PMID 10970790.
- 3(S)-Hydroxy-13Cis-Docosenoyl Coenzyme A <-> H2O + Trans,Cis-2,13-Docosadienoyl Coenzyme A in the cytoplasm. RE3231, no gene assigned. PMID 10970790.
- H+ + NADPH + Trans,Cis-2,13-Docosadienoyl Coenzyme A <-> NADP+ + Docosenoyl Coenzyme A in the cytoplasm. RE3232, no gene assigned. PMID 10970790.
- H+ + Malonyl Coenzyme A + Docosenoyl Coenzyme A -> CO2 + CoA + 3-Oxo-Cis-15-Tetracosaenoyl Coenzyme A in the cytoplasm. RE3226, encoded by ELOVL4 or ELOVL6 or ELOVL5 or ELOVL2. PMID 10970790.
- H+ + NADPH + 3-Oxo-Cis-15-Tetracosaenoyl Coenzyme A <-> NADP+ + 3(S)-Hydroxy-Cis-15-Tetracosaenoyl Coenzyme A in the cytoplasm. RE3234, no gene assigned. PMID 10970790.
- 3(S)-Hydroxy-Cis-15-Tetracosaenoyl Coenzyme A <-> H2O + Trans,Cis-2,15-Tetracosadienoyl Coenzyme A in the cytoplasm. RE3235 (EC 1.1.1.35), no gene assigned. PMID 10970790.
- H+ + NADPH + Trans,Cis-2,15-Tetracosadienoyl Coenzyme A <-> NADP+ + Cis-15-Tetracosenoyl Coenzyme A in the cytoplasm. RE3236, no gene assigned. PMID 10970790.
- H2O + Cis-15-Tetracosenoyl Coenzyme A <-> H+ + CoA + Nervonic Acid in the cytoplasm. RE3237 (EC 1.3.99.3), no gene assigned.
- H+ + Cis-15-Tetracosenoyl Coenzyme A + Malonyl Coenzyme A -> CO2 + CoA + 3-Oxo-Hexacosenoyl Coenzyme A in the cytoplasm. Very-Long-Chain 3-Oxoacyl Coenzyme A Synthase (EC 2.3.1.199), encoded by ELOVL5 or ELOVL1 or ELOVL4 or ELOVL3 or ELOVL7 or ELOVL6 or ELOVL2. PMID 10970790.
- H+ + NADPH + 3-Oxo-Hexacosenoyl Coenzyme A -> NADP+ + 3(S)-Hydroxy-Hexacosenoyl Coenzyme A in the cytoplasm. Very-Long-Chain 3-Oxoacyl Coenzyme A Reductase (EC 1.1.1.330), encoded by HSD17B12. PMID 10970790.
- 3(S)-Hydroxy-Hexacosenoyl Coenzyme A -> H2O + Trans,Cis-2,17-Hexacosadienoyl Coenzyme A in the cytoplasm. Very-Long-Chain (3R)-3-Hydroxyacyl Coenzyme A Dehydratase (EC 4.2.1.134), encoded by HACD3 or HIGD2A or HACD1 or HACD4 or HACD2. PMID 10970790.
- H+ + NADPH + Trans,Cis-2,17-Hexacosadienoyl Coenzyme A -> NADP+ + 17Z-Hexacosenoyl Coenzyme A in the cytoplasm. Very-Long-Chain Enoyl Coenzyme A Reductase (EC 1.3.1.93), encoded by TECR or TECRL. PMID 10970790.
- ATP + CoA + 17Z-Hexacosenoic Acid <-> AMP + Diphosphate + 17Z-Hexacosenoyl Coenzyme A in the cytoplasm. Long-Chain-Fatty-Acid Coenzyme A Ligase (EC 6.2.1.3), encoded by ACSL4 or ACSBG1 or ACSL3 or ACSBG2 or SLC27A2 or ACSL1 or ACSL6 or ACSL5.
- ATP + CoA + 13-Docosenoate <-> AMP + Diphosphate + Docosenoyl Coenzyme A in the cytoplasm. Long-Chain-Fatty-Acid Coenzyme A Ligase (EC 6.2.1.3), encoded by ACSL4 or ACSBG1 or ACSL3 or ACSBG2 or SLC27A2 or ACSL1 or ACSL6 or ACSL5.
- ATP + CoA + 11-Cis-Eicosenoate <-> AMP + Diphosphate + 11Z-Eicosenoyl Coenzyme A in the cytoplasm. Long-Chain-Fatty-Acid Coenzyme A Ligase (EC 6.2.1.3), encoded by ACSL4 or ACSBG1 or ACSL3 or ACSBG2 or SLC27A2 or ACSL1 or ACSL6 or ACSL5.
- Oxygen + H+ + NADPH + Octadecenoyl Coenzyme A (N-C18:1 Coenzyme A) -> 2 H2O + NADP+ + (6Z,9Z)-Octadecadienoyl Coenzyme A in the cytoplasm. HMR 2359 (EC 1.14.19.-), encoded by FADS2 or FADS1 or FADS3.
- 3 H+ + 2 NADPH + Palmitoyl Coenzyme A (N-C16:0 Coenzyme A) + Malonyl Coenzyme A -> H2O + 2 NADP+ + CO2 + CoA + Stearoyl Coenzyme A (N-C18:0 Coenzyme A) in the cytoplasm. Fatty-Acyl Coenzyme A Synthase (N-C18:0CoA) (EC 2.3.1.86), encoded by FASN or (FASN and ELOVL6 and ELOVL5 and ELOVL2). PMID 11756679, 15507492, 2669958.
- Oxygen + H+ + NADH + Stearoyl Coenzyme A (N-C18:0 Coenzyme A) -> 2 H2O + NAD+ + Octadecenoyl Coenzyme A (N-C18:1 Coenzyme A) in the cytoplasm. Stearoyl Coenzyme A Desaturase (N-C18:0CoA -> N-C18:1CoA) (EC 1.14.19.1), encoded by SCD. PMID 14967823. for homo sapiens, noted to actually be NADH-cyt b5, using NADH at present NJ
- Oxygen + H+ + NADH + Stearoyl Coenzyme A (N-C18:0 Coenzyme A) -> 2 H2O + NAD+ + 11-Octadecenoyl Coenzyme A in the cytoplasm. Stearoyl Coenzyme A Desaturase (N-C18:0CoA -> N-C18:1CoA) (EC 1.14.19.1), encoded by SCD. PMID 14967823. for homo sapiens, noted to actually be NADH-cyt b5, using NADH at present NJ
- Oxygen + H+ + NADH + 11-Octadecenoyl Coenzyme A -> 2 H2O + NAD+ + (6Z,9Z)-Octadecadienoyl Coenzyme A in the cytoplasm. Fatty Acyl Coenzyme A Desaturase (N-C18:1CoA -> N-C18:2CoA) (EC 1.14.19.1), encoded by FADS2. for homo sapiens, noted to actually be NADH-cyt b5, using NADH at present NJ
- Oxygen + H+ + NADH + Stearoyl Coenzyme A (N-C18:0 Coenzyme A) -> 2 H2O + NAD+ + (2E)-Octadecenoyl Coenzyme A in the cytoplasm. Stearoyl Coenzyme A Desaturase (N-C18:0CoA -> N-C18:1CoA) (EC 1.14.19.1), encoded by SCD. PMID 14967823. for homo sapiens, noted to actually be NADH-cyt b5, using NADH at present NJ
- Oxygen + H+ + NADH + (2E)-Octadecenoyl Coenzyme A -> 2 H2O + NAD+ + (6Z,9Z)-Octadecadienoyl Coenzyme A in the cytoplasm. Fatty Acyl Coenzyme A Desaturase (N-C18:1CoA -> N-C18:2CoA) (EC 1.14.99.25), encoded by FADS2. for homo sapiens, noted to actually be NADH-cyt b5, using NADH at present NJ
- H+ + Stearoyl Coenzyme A (N-C18:0 Coenzyme A) + Malonyl Coenzyme A -> CO2 + CoA + 3-Oxoeicosanoyl Coenzyme A in the cytoplasm. RE0565 (EC 2.3.1.199), encoded by ELOVL4 or ELOVL6 or ELOVL5 or ELOVL2. PMID 10479480.
- H+ + NADPH + 3-Oxoeicosanoyl Coenzyme A <-> NADP+ + 3-Hydroxyeicosanoyl Coenzyme A in the cytoplasm. RE0566, no gene assigned. PMID 10479480.
- 3-Hydroxyeicosanoyl Coenzyme A <-> H2O + (2E)-Eicosenoyl Coenzyme A in the cytoplasm. RE0567, no gene assigned. PMID 10479480.
- H+ + NADPH + (2E)-Eicosenoyl Coenzyme A <-> NADP+ + Arachidoyl Coenzyme A in the cytoplasm. RE0568, encoded by RPL14. PMID 10479480.
- H+ + Arachidoyl Coenzyme A + Malonyl Coenzyme A -> CO2 + CoA + 3-Oxodocosanoyl Coenzyme A in the cytoplasm. RE0569, encoded by ELOVL4 or ELOVL6 or ELOVL5 or ELOVL2. PMID 10479480.
- H+ + NADPH + 3-Oxodocosanoyl Coenzyme A <-> NADP+ + 3-Hydroxydocosanoyl Coenzyme A in the cytoplasm. RE0570 (EC 1.1.1.330), no gene assigned. PMID 10479480.
- 3-Hydroxydocosanoyl Coenzyme A <-> H2O + (2E)-Docosenoyl Coenzyme A in the cytoplasm. RE0571 (EC 4.2.1.134), no gene assigned. PMID 10479480.
- H+ + NADPH + (2E)-Docosenoyl Coenzyme A -> NADP+ + Docosanoyl Coenzyme A in the cytoplasm. Very-Long-Chain Enoyl Coenzyme A Reductase (EC 1.3.1.93), encoded by TECR or TECRL. PMID 10479480.
- H2O + Docosanoyl Coenzyme A <-> H+ + CoA + Docosanoic Acid in the cytoplasm. Palmitoyl Coenzyme A Hydrolase (EC 3.1.2.2), encoded by ACOT6 or ACOT1 or BAAT. PMID 10092594, 10578051, 16103133, 16940157, 9153233.
- H+ + Malonyl Coenzyme A + Docosanoyl Coenzyme A -> CO2 + CoA + 3-Oxotetracosanoyl Coenzyme A in the cytoplasm. Very-Long-Chain 3-Oxoacyl Coenzyme A Synthase (EC 2.3.1.199), encoded by ELOVL5 or ELOVL1 or ELOVL4 or ELOVL3 or ELOVL7 or ELOVL6 or ELOVL2. PMID 10479480.
- H+ + NADPH + 3-Oxotetracosanoyl Coenzyme A <-> NADP+ + 3-Hydroxytetracosanoyl Coenzyme A in the cytoplasm. RE0574 (EC 1.1.1.330), no gene assigned. PMID 10479480.
- 3-Hydroxytetracosanoyl Coenzyme A <-> H2O + (2E)-Tetracosenoyl Coenzyme A in the cytoplasm. RE0575, no gene assigned. PMID 10479480.
- H+ + NADPH + (2E)-Tetracosenoyl Coenzyme A <-> NADP+ + Tetracosanoyl Coenzyme A in the cytoplasm. RE0576, no gene assigned. PMID 10479480.
- H+ + Tetracosanoyl Coenzyme A + Malonyl Coenzyme A -> CO2 + CoA + 3-Oxohexacosyl Coenzyme A in the cytoplasm. Very-Long-Chain 3-Oxoacyl Coenzyme A Synthase (EC 2.3.1.199), encoded by ELOVL5 or ELOVL1 or ELOVL4 or ELOVL3 or ELOVL7 or ELOVL6 or ELOVL2. PMID 18728184, 16036915.
- H+ + NADPH + 3-Oxohexacosyl Coenzyme A -> NADP+ + 3-Hydroxyhexacosanoyl Coenzyme A in the cytoplasm. Very-Long-Chain 3-Oxoacyl Coenzyme A Reductase (EC 1.1.1.330), encoded by HSD17B12.
- 3-Hydroxyhexacosanoyl Coenzyme A -> H2O + (2E)-Hexacosenoyl Coenzyme A in the cytoplasm. Very-Long-Chain (3R)-3-Hydroxyacyl Coenzyme A Dehydratase (EC 4.2.1.134), encoded by HACD3 or HIGD2A or HACD1 or HACD4 or HACD2.
- H+ + NADPH + (2E)-Hexacosenoyl Coenzyme A -> NADP+ + Hexacosanoyl Coenzyme A in the cytoplasm. Very-Long-Chain Enoyl Coenzyme A Reductase (EC 1.3.1.93), encoded by TECR or TECRL.
- Oxygen + H+ + NADPH + Stearoyl Coenzyme A (N-C18:0 Coenzyme A) -> 2 H2O + NADP+ + 13Z-Octadecenoyl Coenzyme A in the cytoplasm. Stearoyl Coenzyme A 9-Desaturase (EC 1.14.19.1), encoded by SCD or SCD5.
- ATP + CoA + 13Z-Octadecenoic Acid <-> AMP + Diphosphate + 13Z-Octadecenoyl Coenzyme A in the cytoplasm. Long-Chain-Fatty-Acid Coenzyme A Ligase (EC 6.2.1.3), encoded by ACSL4 or ACSBG1 or ACSL3 or ACSBG2 or SLC27A2 or ACSL1 or ACSL6 or ACSL5.
- ATP + CoA + 7Z-Octadecenoic Acid <-> AMP + Diphosphate + 13Z-Octadecenoyl Coenzyme A in the cytoplasm. Long-Chain-Fatty-Acid Coenzyme A Ligase (EC 6.2.1.3), encoded by ACSL4 or ACSBG1 or ACSL3 or ACSBG2 or SLC27A2 or ACSL1 or ACSL6 or ACSL5.
- Oxygen + H+ + NADPH + Stearoyl Coenzyme A (N-C18:0 Coenzyme A) -> 2 H2O + NADP+ + 11Z-Octadecenoyl Coenzyme A in the cytoplasm. Stearoyl Coenzyme A 9-Desaturase (EC 1.14.19.1), encoded by SCD or SCD5.
- ATP + CoA + Vaccenic Acid <-> AMP + Diphosphate + 11Z-Octadecenoyl Coenzyme A in the cytoplasm. Long-Chain-Fatty-Acid Coenzyme A Ligase (EC 6.2.1.3), encoded by ACSL4 or ACSBG1 or ACSL3 or ACSBG2 or SLC27A2 or ACSL1 or ACSL6 or ACSL5.
- H+ + Malonyl Coenzyme A + 11Z-Octadecenoyl Coenzyme A -> CO2 + CoA + 3-Oxo-13-Cis-Eicosenoyl Coenzyme A in the cytoplasm. Very-Long-Chain 3-Oxoacyl Coenzyme A Synthase (EC 2.3.1.199), encoded by ELOVL5 or ELOVL1 or ELOVL4 or ELOVL3 or ELOVL7 or ELOVL6 or ELOVL2. PMID 10970790.
- H+ + NADPH + 3-Oxo-13-Cis-Eicosenoyl Coenzyme A -> NADP+ + 3(S)-Hydroxy-13-Cis-Eicosenoyl Coenzyme A in the cytoplasm. Very-Long-Chain 3-Oxoacyl Coenzyme A Reductase (EC 1.1.1.330), encoded by HSD17B12. PMID 10970790.
- 3(S)-Hydroxy-13-Cis-Eicosenoyl Coenzyme A -> H2O + Trans,Cis-2,13-Eicosadienoyl Coenzyme A in the cytoplasm. Very-Long-Chain (3R)-3-Hydroxyacyl Coenzyme A Dehydratase (EC 4.2.1.134), encoded by HACD3 or HIGD2A or HACD1 or HACD4 or HACD2. PMID 10970790.
- H+ + NADPH + Trans,Cis-2,13-Eicosadienoyl Coenzyme A -> NADP+ + 13Z-Eicosenoyl Coenzyme A in the cytoplasm. Very-Long-Chain Enoyl Coenzyme A Reductase (EC 1.3.1.93), encoded by TECR or TECRL. PMID 10970790.
- ATP + CoA + 13Z-Eicosenoic Acid <-> AMP + Diphosphate + 13Z-Eicosenoyl Coenzyme A in the cytoplasm. Long-Chain-Fatty-Acid Coenzyme A Ligase (EC 6.2.1.3), encoded by ACSL4 or ACSBG1 or ACSL3 or ACSBG2 or SLC27A2 or ACSL1 or ACSL6 or ACSL5.
- Oxygen + H+ + NADPH + Stearoyl Coenzyme A (N-C18:0 Coenzyme A) -> 2 H2O + NADP+ + Octadecenoyl Coenzyme A (N-C18:1 Coenzyme A) in the cytoplasm. Stearoyl Coenzyme A 9-Desaturase (EC 1.14.19.1), encoded by SCD or SCD5 or FADS6.
- Oxygen + H+ + NADPH + Stearoyl Coenzyme A (N-C18:0 Coenzyme A) -> 2 H2O + NADP+ + 9E-Octadecenoic Acid in the cytoplasm. Stearoyl Coenzyme A 9-Desaturase (EC 1.14.19.1), encoded by SCD or SCD5.
- ATP + CoA + (9E)-Octadecenoic Acid <-> AMP + Diphosphate + 9E-Octadecenoic Acid in the cytoplasm. Long-Chain-Fatty-Acid Coenzyme A Ligase (EC 6.2.1.3), encoded by ACSL4 or ACSBG1 or ACSL3 or ACSBG2 or SLC27A2 or ACSL1 or ACSL6 or ACSL5.
- Oxygen + H+ + NADPH + Stearoyl Coenzyme A (N-C18:0 Coenzyme A) -> 2 H2O + NADP+ + 7Z-Octadecenoyl Coenzyme A in the cytoplasm. Stearoyl Coenzyme A 9-Desaturase (EC 1.14.19.1), encoded by SCD or SCD5.
- H+ + Malonyl Coenzyme A + 7Z-Octadecenoyl Coenzyme A -> CO2 + CoA + 3-Oxo-9-Cis-Eicosenoyl Coenzyme A in the cytoplasm. Very-Long-Chain 3-Oxoacyl Coenzyme A Synthase (EC 2.3.1.199), encoded by ELOVL5 or ELOVL1 or ELOVL4 or ELOVL3 or ELOVL7 or ELOVL6 or ELOVL2. PMID 10970790.
- H+ + NADPH + 3-Oxo-9-Cis-Eicosenoyl Coenzyme A -> NADP+ + 3(S)-Hydroxy-9-Cis-Eicosenoyl Coenzyme A in the cytoplasm. Very-Long-Chain 3-Oxoacyl Coenzyme A Reductase (EC 1.1.1.330), encoded by HSD17B12. PMID 10970790.
- 3(S)-Hydroxy-9-Cis-Eicosenoyl Coenzyme A -> H2O + Trans,Cis-2,9-Eicosadienoyl Coenzyme A in the cytoplasm. Very-Long-Chain (3R)-3-Hydroxyacyl Coenzyme A Dehydratase (EC 4.2.1.134), encoded by HACD3 or HIGD2A or HACD1 or HACD4 or HACD2. PMID 10970790.
- H+ + NADPH + Trans,Cis-2,9-Eicosadienoyl Coenzyme A -> NADP+ + 9Z-Eicosenoyl Coenzyme A in the cytoplasm. Very-Long-Chain Enoyl Coenzyme A Reductase (EC 1.3.1.93), encoded by TECR or TECRL. PMID 10970790.
- ATP + CoA + 9Z-Eicosenoic Acid <-> AMP + Diphosphate + 9Z-Eicosenoyl Coenzyme A in the cytoplasm. Long-Chain-Fatty-Acid Coenzyme A Ligase (EC 6.2.1.3), encoded by ACSL4 or ACSBG1 or ACSL3 or ACSBG2 or SLC27A2 or ACSL1 or ACSL6 or ACSL5.
- H+ + Malonyl Coenzyme A + 9Z-Eicosenoyl Coenzyme A -> CO2 + CoA + 3-Oxo-11Cis-Docosenoyl Coenzyme A in the cytoplasm. Very-Long-Chain 3-Oxoacyl Coenzyme A Synthase (EC 2.3.1.199), encoded by ELOVL5 or ELOVL1 or ELOVL4 or ELOVL3 or ELOVL7 or ELOVL6 or ELOVL2. PMID 10970790.
- H+ + NADPH + 3-Oxo-11Cis-Docosenoyl Coenzyme A -> NADP+ + 3(S)-Hydroxy-11Cis-Docosenoyl Coenzyme A in the cytoplasm. Very-Long-Chain 3-Oxoacyl Coenzyme A Reductase (EC 1.1.1.330), encoded by HSD17B12. PMID 10970790.
- 3(S)-Hydroxy-11Cis-Docosenoyl Coenzyme A -> H2O + Trans,Cis-2,11-Docosadienoyl Coenzyme A in the cytoplasm. Very-Long-Chain (3R)-3-Hydroxyacyl Coenzyme A Dehydratase (EC 4.2.1.134), encoded by HACD3 or HIGD2A or HACD1 or HACD4 or HACD2. PMID 10970790.
- H+ + NADPH + Trans,Cis-2,11-Docosadienoyl Coenzyme A -> NADP+ + 11Z-Docosenoyl Coenzyme A in the cytoplasm. Very-Long-Chain Enoyl Coenzyme A Reductase (EC 1.3.1.93), encoded by TECR or TECRL. PMID 10970790.
- ATP + CoA + 11Z-Docosenoic Acid <-> AMP + Diphosphate + 11Z-Docosenoyl Coenzyme A in the cytoplasm. Long-Chain-Fatty-Acid Coenzyme A Ligase (EC 6.2.1.3), encoded by ACSL4 or ACSBG1 or ACSL3 or ACSBG2 or SLC27A2 or ACSL1 or ACSL6 or ACSL5.
- H+ + Palmitoyl Coenzyme A (N-C16:0 Coenzyme A) + Malonyl Coenzyme A -> CO2 + CoA + 3-Oxooctadecanoyl Coenzyme A in the cytoplasm. Very-Long-Chain 3-Oxoacyl Coenzyme A Synthase (EC 2.3.1.199), encoded by ELOVL5 or ELOVL1 or ELOVL4 or ELOVL3 or ELOVL7 or ELOVL6 or ELOVL2. PMID 16564093, 19505953, 17583696, 12032166, 11567032.
- H+ + NADPH + 3-Oxooctadecanoyl Coenzyme A <-> NADP+ + 3-Hydroxyoctadecanoyl Coenzyme A in the cytoplasm. RE0581 (EC 1.1.1.2), no gene assigned. PMID 10479480.
- 3-Hydroxyoctadecanoyl Coenzyme A -> H2O + (2E)-Octadecenoyl Coenzyme A in the cytoplasm. Very-Long-Chain (3R)-3-Hydroxyacyl Coenzyme A Dehydratase (EC 4.2.1.134), encoded by HACD3 or HIGD2A or HACD1 or HACD4 or HACD2. PMID 16564093, 4379659.
- Oxygen + H+ + NADPH + Palmitoyl Coenzyme A (N-C16:0 Coenzyme A) -> 2 H2O + NADP+ + Palmitoleyl Coenzyme A in the cytoplasm. Stearoyl Coenzyme A 9-Desaturase (EC 1.14.19.1), encoded by SCD or SCD5.
- Oxygen + H+ + NADPH + Palmitoyl Coenzyme A (N-C16:0 Coenzyme A) -> 2 H2O + NADP+ + 7Z-Hexadecenoyl Coenzyme A in the cytoplasm. Stearoyl Coenzyme A 9-Desaturase (EC 1.14.19.1), encoded by SCD or SCD5.
- ATP + CoA + 7Z-Hexadecenoic Acid <-> AMP + Diphosphate + 7Z-Hexadecenoyl Coenzyme A in the cytoplasm. Long-Chain-Fatty-Acid Coenzyme A Ligase (EC 6.2.1.3), encoded by ACSL4 or ACSBG1 or ACSL3 or ACSBG2 or SLC27A2 or ACSL1 or ACSL6 or ACSL5.
- Oxygen + H+ + NADH + Myristoyl Coenzyme A -> 2 H2O + NAD+ + Tetradecenoyl Coenzyme A (N-C14:1) in the cytoplasm. Desaturation of Myristic Acid to 9-Tetradecenoic Acid (EC 1.14.19.1), encoded by FADS2. PMID 10393134. GPR taken from Recon. Occurs in natural fats, e.g. Cottonseed oil Myristoleic acid is a monounsaturated fatty acid that represent approximately 0.3 - 0.7% of the total fatty acid composition of adipose tissue triacylglycerol in human. (PMID 10393134)
- Oxygen + H+ + NADPH + Myristoyl Coenzyme A -> 2 H2O + NADP+ + 9E-Tetradecenoyl Coenzyme A in the cytoplasm. Stearoyl Coenzyme A 9-Desaturase (EC 1.14.19.1), encoded by SCD or SCD5.
- ATP + CoA + 9E-Tetradecenoic Acid (N-C14:1) <-> AMP + Diphosphate + 9E-Tetradecenoyl Coenzyme A in the cytoplasm. Long-Chain-Fatty-Acid Coenzyme A Ligase (EC 6.2.1.3), encoded by ACSL4 or ACSBG1 or ACSL3 or ACSBG2 or SLC27A2 or ACSL1 or ACSL6 or ACSL5.
- Oxygen + H+ + NADPH + Myristoyl Coenzyme A -> 2 H2O + NADP+ + Cis-Myrist-7-Enoyl Coenzyme A in the cytoplasm. Stearoyl Coenzyme A 9-Desaturase (EC 1.14.19.1), encoded by SCD or SCD5.
- ATP + CoA + 7Z-Tetradecenoic Acid <-> AMP + Diphosphate + Cis-Myrist-7-Enoyl Coenzyme A in the cytoplasm. Long-Chain-Fatty-Acid Coenzyme A Ligase (EC 6.2.1.3), encoded by ACSL4 or ACSBG1 or ACSL3 or ACSBG2 or SLC27A2 or ACSL1 or ACSL6 or ACSL5.
- Oxygen + H+ + NADPH + Myristoyl Coenzyme A -> 2 H2O + NADP+ + 5Z-Tetradecenoyl Coenzyme A in the cytoplasm. Stearoyl Coenzyme A 9-Desaturase (EC 1.14.19.1), encoded by SCD or SCD5.
- ATP + CoA + 5Z-Tetradecenoic Acid <-> AMP + Diphosphate + 5Z-Tetradecenoyl Coenzyme A in the cytoplasm. Long-Chain-Fatty-Acid Coenzyme A Ligase (EC 6.2.1.3), encoded by ACSL4 or ACSBG1 or ACSL3 or ACSBG2 or SLC27A2 or ACSL1 or ACSL6 or ACSL5.
- ATP + CoA + Dodecanoic Acid <-> AMP + Diphosphate + Lauroyl Coenzyme A in the cytoplasm. Long-Chain-Fatty-Acid Coenzyme A Ligase (EC 6.2.1.3), encoded by ACSL4 or ACSBG1 or ACSL3 or ACSBG2 or SLC27A2 or ACSL1 or ACSL6 or ACSL5.
- ATP + CoA + Decanoate (N-C10:0) <-> AMP + Diphosphate + Decanoyl Coenzyme A (N-C10:0 Coenzyme A) in the cytoplasm. Butyrate Coenzyme A Ligase (EC 6.2.1.2), encoded by ACSM3 or ACSM2B or ACSM1 or ACSM5 or ACSM2A or ACSM4.
- 20 H+ + 14 NADPH + Acetyl Coenzyme A + 7 Malonyl Coenzyme A -> 6 H2O + 14 NADP+ + 7 CO2 + 8 CoA + Hexadecanoate (N-C16:0) in the cytoplasm. B-Ketoacyl Synthetase (Palmitate, N-C16:0) (EC 2.3.1.85), encoded by FASN or (FASN and ELOVL6 and ELOVL5 and ELOVL2). PMID 11756679, 15507492, 2669958.
- H+ + Palmitoyl-ACP (N-C16:0ACP) + Malonyl-[Acyl-Carrier Protein] -> CO2 + Acyl Carrier Protein + 3-Oxostearoyl-ACP in the cytoplasm. 3-Oxoacyl-Acp Synthase, Mitochondrial Polyunsaturated Fatty Acid Biosynthesis (EC 2.3.1.85), encoded by OXSM. PMID 11750882, 4452359, 6137188, 7567999, 7834997, 8962082.
- Propanoyl Coenzyme A + Acyl Carrier Protein -> CoA + Propanoyl-ACP in the cytoplasm. Fatty-Acid Synthase (EC 2.3.1.85), encoded by FASN.
- H+ + Malonyl-[Acyl-Carrier Protein] + Propanoyl-ACP -> CO2 + Acyl Carrier Protein + 3-Oxopentanoyl-ACP in the cytoplasm. Fatty-Acid Synthase (EC 2.3.1.85), encoded by FASN.
- H+ + NADPH + 3-Oxopentanoyl-ACP -> NADP+ + 3-Hydroxypentanoyl-ACP in the cytoplasm. Fatty-Acid Synthase (EC 2.3.1.85), encoded by FASN.
- 3-Hydroxypentanoyl-ACP -> H2O + (2E)-Pentenoyl-ACP in the cytoplasm. Fatty-Acid Synthase (EC 2.3.1.85), encoded by FASN.
- H+ + NADPH + (2E)-Pentenoyl-ACP -> NADP+ + Pentanoyl-ACP in the cytoplasm. Fatty-Acid Synthase (EC 2.3.1.85), encoded by FASN.
- H+ + Malonyl-[Acyl-Carrier Protein] + Pentanoyl-ACP -> CO2 + Acyl Carrier Protein + 3-Oxoheptanoyl-ACP in the cytoplasm. Fatty-Acid Synthase (EC 2.3.1.85), encoded by FASN.
- H+ + NADPH + 3-Oxoheptanoyl-ACP -> NADP+ + 3-Hydroxyheptanoyl-ACP in the cytoplasm. Fatty-Acid Synthase (EC 2.3.1.85), encoded by FASN.
- 3-Hydroxyheptanoyl-ACP -> H2O + (2E)-Heptenoyl-ACP in the cytoplasm. Fatty-Acid Synthase (EC 2.3.1.85), encoded by FASN.
- H+ + NADPH + (2E)-Heptenoyl-ACP -> NADP+ + Heptanoyl-ACP in the cytoplasm. Fatty-Acid Synthase (EC 2.3.1.85), encoded by FASN.
- H+ + Malonyl-[Acyl-Carrier Protein] + Heptanoyl-ACP -> CO2 + Acyl Carrier Protein + 3-Oxononanoyl-ACP in the cytoplasm. Fatty-Acid Synthase (EC 2.3.1.85), encoded by FASN.
- H+ + NADPH + 3-Oxononanoyl-ACP -> NADP+ + 3-Hydroxynonanoyl-ACP in the cytoplasm. Fatty-Acid Synthase (EC 2.3.1.85), encoded by FASN.
- 3-Hydroxynonanoyl-ACP -> H2O + (2E)-Nonenoyl-ACP in the cytoplasm. Fatty-Acid Synthase (EC 2.3.1.85), encoded by FASN.
- H+ + NADPH + (2E)-Nonenoyl-ACP -> NADP+ + Nonanoyl-ACP in the cytoplasm. Fatty-Acid Synthase (EC 2.3.1.85), encoded by FASN.
- H+ + Malonyl-[Acyl-Carrier Protein] + Nonanoyl-ACP -> CO2 + Acyl Carrier Protein + 3-Oxoundecanoyl-ACP in the cytoplasm. Fatty-Acid Synthase (EC 2.3.1.85), encoded by FASN.
- H+ + NADPH + 3-Oxoundecanoyl-ACP -> NADP+ + 3-Hydroxyundecanoyl-ACP in the cytoplasm. Fatty-Acid Synthase (EC 2.3.1.85), encoded by FASN.
- 3-Hydroxyundecanoyl-ACP -> H2O + (2E)-Undecenoyl-ACP in the cytoplasm. Fatty-Acid Synthase (EC 2.3.1.85), encoded by FASN.
- H+ + NADPH + (2E)-Undecenoyl-ACP -> NADP+ + Undecanoyl-ACP in the cytoplasm. Fatty-Acid Synthase (EC 2.3.1.85), encoded by FASN.
- H+ + Malonyl-[Acyl-Carrier Protein] + Undecanoyl-ACP -> CO2 + Acyl Carrier Protein + 3-Oxotridecanoyl-ACP in the cytoplasm. Fatty-Acid Synthase (EC 2.3.1.85), encoded by FASN.
- H+ + NADPH + 3-Oxotridecanoyl-ACP -> NADP+ + 3-Hydroxytridecanoyl-ACP in the cytoplasm. Fatty-Acid Synthase (EC 2.3.1.85), encoded by FASN.
- 3-Hydroxytridecanoyl-ACP -> H2O + (2E)-Tridecenoyl-ACP in the cytoplasm. Fatty-Acid Synthase (EC 2.3.1.85), encoded by FASN.
- H+ + NADPH + (2E)-Tridecenoyl-ACP -> NADP+ + Tridecanoyl-ACP in the cytoplasm. Fatty-Acid Synthase (EC 2.3.1.85), encoded by FASN.
- H2O + Tridecanoyl-ACP -> Acyl Carrier Protein + Tridecanoic Acid in the cytoplasm. Oleoyl-[Acyl-Carrier-Protein] Hydrolase (EC 3.1.2.14, 2.3.1.85), encoded by OLAH or FASN.
- ATP + CoA + Tridecanoic Acid <-> AMP + Diphosphate + Tridecanoyl Coenzyme A in the cytoplasm. Long-Chain-Fatty-Acid Coenzyme A Ligase (EC 6.2.1.3), encoded by ACSL4 or ACSBG1 or ACSL3 or ACSBG2 or SLC27A2 or ACSL1 or ACSL6 or ACSL5.
- H+ + Malonyl-[Acyl-Carrier Protein] + Tridecanoyl-ACP -> CO2 + Acyl Carrier Protein + 3-Oxopentadecanoyl-ACP in the cytoplasm. Fatty-Acid Synthase (EC 2.3.1.85), encoded by FASN.
- H+ + NADPH + 3-Oxopentadecanoyl-ACP -> NADP+ + 3-Hydroxypentadecanoyl-ACP in the cytoplasm. Fatty-Acid Synthase (EC 2.3.1.85), encoded by FASN.
- 3-Hydroxypentadecanoyl-ACP -> H2O + (2E)-Pentadecenoyl-ACP in the cytoplasm. Fatty-Acid Synthase (EC 2.3.1.85), encoded by FASN.
- H+ + NADPH + (2E)-Pentadecenoyl-ACP -> NADP+ + Pentadecanoyl-ACP in the cytoplasm. Fatty-Acid Synthase (EC 2.3.1.85), encoded by FASN.
- H2O + Pentadecanoyl-ACP -> Acyl Carrier Protein + Pentadecanoic Acid in the cytoplasm. Oleoyl-[Acyl-Carrier-Protein] Hydrolase (EC 3.1.2.14, 2.3.1.85), encoded by OLAH or FASN.
- H+ + Malonyl-[Acyl-Carrier Protein] + Pentadecanoyl-ACP -> CO2 + Acyl Carrier Protein + 3-Oxoheptadecanoyl-ACP in the cytoplasm. Fatty-Acid Synthase (EC 2.3.1.85), encoded by FASN.